One subsystem of Path2Models BMID000000140973, a genome-scale metabolic model of Allochromatium vinosum (strain ATCC 17899 / DSM 180 / NBRC 103801 / D): 2 reactions and 4 genes.
The model assigns no subsystems; reactions are grouped by the KEGG pathway of their KEGG reaction, so a group may be only a fragment of its pathway. Arrows are two-way because the pipeline did not curate directions.

1. butanoyl-CoA:acetyl-CoA C-butanoyltransferase, EC 2.3.1.155, 2.3.1.16, 2.3.1.9
   CoA + 3-oxohexanoyl-CoA ⇌ acetyl-CoA(4-) + butanoyl-CoA  (intracellular)
   Genes: Alvin_0063

2. Palmitoyl-CoA hydrolase, EC 3.1.2.2, 3.1.2.22
   H2O + palmitoyl-CoA ⇌ H(+) + palmitate + CoA  (intracellular)
   Genes: Alvin_1194 or Alvin_1414 or Alvin_1854

Subsystem: Fatty acid elongation